Transport, extracellular in an organism or community that the file does not name
Subsystem of iJSPpropionicus (Fxe/biomodels), a genome-scale metabolic model of an organism or community that the file does not name. It holds 10 reactions and 9 genes.
The model file names no subsystems; reactions are grouped by the subsystem or pathway that their identifiers have in BiGG, VMH, KEGG or MetaCyc, so a group may be only a fragment of its pathway.

1. Butyrate transport via proton symport, reversible
   Butyrate (n-C4:0) [extracellular space] + H+ [extracellular space] <-> Butyrate (n-C4:0) + H+

2. CO2 transport out via diffusion
   CO2 [extracellular space] <-> CO2

3. Cobalt transport via ABC system
   ATP C10H12N5O13P3 + Co2+ [extracellular space] + H2O -> ADP C10H12N5O10P2 + Co2+ + H+ + Phosphate
   Genes: Ppro_1837 and Ppro_3614 and Ppro_1838

4. glycolate transport via proton symport, reversible
   Glycolate C2H3O3 [extracellular space] + H+ [extracellular space] <-> Glycolate C2H3O3 + H+
   Genes: Ppro_2622

5. guanine transport in via proton symport
   Guanine [extracellular space] + H+ [extracellular space] -> Guanine + H+
   Genes: Ppro_2868

6. hypoxanthine transport in via proton symport
   H+ [extracellular space] + Hypoxanthine [extracellular space] -> H+ + Hypoxanthine
   Genes: Ppro_2868

7. L-lysine transport out via proton antiport
   H+ [extracellular space] + lys-L -> H+ + lys-L [extracellular space]
   Genes: Ppro_1156 or Ppro_1986

8. sodium transport out via proton antiport
   H+ [extracellular space] + Sodium -> H+ + Sodium [extracellular space]
   Genes: Ppro_3073

9. Pantothenate sodium symporter
   Sodium [extracellular space] + (R)-Pantothenate [extracellular space] -> Sodium + (R)-Pantothenate
   Genes: Ppro_1409

10. pyruvate reversible transport via proton symport
   H+ [extracellular space] + Pyruvate [extracellular space] <-> H+ + Pyruvate

Genes: Ppro_1837, Ppro_3614, Ppro_1838, Ppro_2622, Ppro_2868, Ppro_1156, Ppro_1986, Ppro_3073, Ppro_1409